Biosynthesis of cofactors - Paenibacillus polymyxa SC2 (part 1 of 2)
KEGG pathway ppm01240
Organism: Paenibacillus polymyxa SC2 (Prokaryotes > Bacteria > Bacilli > Paenibacillus)
Derived from the reference map by orthology, which does not show that the pathway is active here.
Class: Pathway map

[Heme biosynthesis, plants and bacteria, glutamate => heme (module M00121, complete in this genome)]
1. L-Glutamate => L-Glutamyl-tRNA(Glu). tRNA(Glu) + L-Glutamate + ATP <=> L-Glutamyl-tRNA(Glu) + Diphosphate + AMP (R05578, EC 6.1.1.17, 6.1.1.24). Catalysed by glutamyl-tRNA synthetase: gltX1 (PPSC2_10565); nondiscriminating glutamyl-tRNA synthetase: gltX3 (PPSC2_22545).
2. L-Glutamyl-tRNA(Glu) => (S)-4-Amino-5-oxopentanoate. L-Glutamyl-tRNA(Glu) + NADPH + H+ <=> (S)-4-Amino-5-oxopentanoate + tRNA(Glu) + NADP+ (R04109, EC 1.2.1.70). Catalysed by glutamyl-tRNA reductase: hemA (PPSC2_19480).
3. (S)-4-Amino-5-oxopentanoate => 5-Aminolevulinate. 5-Aminolevulinate <=> (S)-4-Amino-5-oxopentanoate (R02272, EC 5.4.3.8). Catalysed by glutamate-1-semialdehyde 2,1-aminomutase: gsaB (PPSC2_04075), hemL (PPSC2_19450).
4. 5-Aminolevulinate => Porphobilinogen. 2 5-Aminolevulinate <=> Porphobilinogen + 2 H2O (R00036, EC 4.2.1.24). Catalysed by porphobilinogen synthase: hemB (PPSC2_19455).
5. Porphobilinogen => Hydroxymethylbilane. 4 Porphobilinogen + H2O <=> Hydroxymethylbilane + 4 Ammonia (R00084, EC 2.5.1.61). Catalysed by hydroxymethylbilane synthase: hemC (PPSC2_19465).
6. Hydroxymethylbilane => Uroporphyrinogen III. Hydroxymethylbilane <=> Uroporphyrinogen III + H2O (R03165, EC 4.2.1.75). Catalysed by uroporphyrinogen-III synthase: hemD (PPSC2_23710); uroporphyrinogen III methyltransferase / synthase: hemX (PPSC2_19460).
7. Uroporphyrinogen III => Coproporphyrinogen III. Uroporphyrinogen III <=> Coproporphyrinogen III + 4 CO2 (R03197, EC 4.1.1.37). Catalysed by uroporphyrinogen decarboxylase: hemE (PPSC2_08865).
8. Coproporphyrinogen III => Protoporphyrinogen IX. Coproporphyrinogen III + 2 S-Adenosyl-L-methionine <=> Protoporphyrinogen IX + 2 CO2 + 2 L-Methionine + 2 5'-Deoxyadenosine (R06895, EC 1.3.98.3). Catalysed by oxygen-independent coproporphyrinogen III oxidase: hemN1 (PPSC2_14055).
9. Protoporphyrinogen IX => Protoporphyrin. Protoporphyrinogen IX + 3 Oxygen <=> Protoporphyrin + 3 Hydrogen peroxide (R03222, EC 1.3.3.4). Catalysed by protoporphyrinogen/coproporphyrinogen III oxidase: hemY1 (PPSC2_08875), hemY3 (PPSC2_18030).
10. Protoporphyrin => Heme. Protoporphyrin + Fe2+ <=> Heme + 2 H+ (R00310, EC 4.98.1.1). Catalysed by protoporphyrin/coproporphyrin ferrochelatase: hemH (PPSC2_08870).

[Cobalamin biosynthesis, cobyrinate a,c-diamide => cobalamin (module M00122, complete in this genome)]
1. Cob(II)yrinate a,c diamide => Adenosyl cobyrinate a,c diamide. 2 ATP + 2 Cob(II)yrinate a,c diamide + [Reduced NADPH---hemoprotein reductase] <=> 2 Triphosphate + 2 Adenosyl cobyrinate a,c diamide + [Oxidized NADPH---hemoprotein reductase] (R12184, EC 2.5.1.17). Catalysed by cob(I)alamin adenosyltransferase: MMAB (PPSC2_07205).
2. Adenosyl cobyrinate a,c diamide => Adenosyl cobyrinate hexaamide. Adenosyl cobyrinate a,c diamide + 4 L-Glutamine + 4 ATP + 4 H2O <=> Adenosyl cobyrinate hexaamide + 4 L-Glutamate + 4 Orthophosphate + 4 ADP (R05225, EC 6.3.5.10). Catalysed by adenosylcobyric acid synthase: cbiP (PPSC2_06665).
3. Adenosyl cobyrinate hexaamide => Adenosyl cobinamide. ATP + Adenosyl cobyrinate hexaamide + (R)-1-Aminopropan-2-ol <=> ADP + Orthophosphate + Adenosyl cobinamide (R07302, EC 6.3.1.10). Catalysed by adenosylcobinamide-phosphate synthase: cbiB (PPSC2_06625).
4. Adenosyl cobinamide => Adenosyl cobinamide phosphate. Adenosyl cobinamide + ATP <=> Adenosyl cobinamide phosphate + ADP (R05221, EC 2.7.1.156). Catalysed by adenosylcobinamide kinase / adenosylcobinamide-phosphate guanylyltransferase: cobU (PPSC2_06655). Alternatively: Adenosyl cobinamide + GTP <=> Adenosyl cobinamide phosphate + GDP (R06558, EC 2.7.1.156). Catalysed by adenosylcobinamide kinase / adenosylcobinamide-phosphate guanylyltransferase: cobU.
Alternative to steps 3-4: Adenosyl cobyrinate hexaamide => Adenosyl cobinamide phosphate. Adenosyl cobyrinate hexaamide + D-1-Aminopropan-2-ol O-phosphate + ATP <=> Adenosyl cobinamide phosphate + ADP + Orthophosphate (R06529, EC 6.3.1.10). Catalysed by adenosylcobinamide-phosphate synthase: cbiB.
5. Adenosyl cobinamide phosphate => Adenosine-GDP-cobinamide. Adenosyl cobinamide phosphate + GTP <=> Adenosine-GDP-cobinamide + Diphosphate (R05222, EC 2.7.7.62). Catalysed by adenosylcobinamide kinase / adenosylcobinamide-phosphate guanylyltransferase: cobU.
6. New starting compound: Dimethylbenzimidazole => N1-(5-Phospho-alpha-D-ribosyl)-5,6-dimethylbenzimidazole. Nicotinate D-ribonucleotide + Dimethylbenzimidazole <=> Nicotinate + N1-(5-Phospho-alpha-D-ribosyl)-5,6-dimethylbenzimidazole + H+ (R04148, EC 2.4.2.21). Catalysed by nicotinate-nucleotide--dimethylbenzimidazole phosphoribosyltransferase: cobT (PPSC2_06650).
7. N1-(5-Phospho-alpha-D-ribosyl)-5,6-dimethylbenzimidazole => alpha-Ribazole. N1-(5-Phospho-alpha-D-ribosyl)-5,6-dimethylbenzimidazole + H2O <=> alpha-Ribazole + Orthophosphate (R04594, EC 3.1.3.73). Catalysed by alpha-ribazole phosphatase: cobC (PPSC2_06630).
8. Adenosine-GDP-cobinamide + alpha-Ribazole => Cobamide coenzyme. Cobamide coenzyme + GMP <=> Adenosine-GDP-cobinamide + alpha-Ribazole (R05223, EC 2.7.8.26). Catalysed by adenosylcobinamide-GDP ribazoletransferase: cobS (PPSC2_06660).

[Heme biosynthesis, bacteria, glutamyl-tRNA => coproporphyrin III => heme (module M00926, complete in this genome)]
1. L-Glutamyl-tRNA(Glu) => (S)-4-Amino-5-oxopentanoate. Reaction R04109 (hemA), as in step 2 of module M00121.
2. (S)-4-Amino-5-oxopentanoate => 5-Aminolevulinate. Reaction R02272 (gsaB, hemL), as in step 3 of module M00121.
3. 5-Aminolevulinate => Porphobilinogen. Reaction R00036 (hemB), as in step 4 of module M00121.
4. Porphobilinogen => Hydroxymethylbilane. Reaction R00084 (hemC), as in step 5 of module M00121.
5. Hydroxymethylbilane => Uroporphyrinogen III. Reaction R03165 (hemD, hemX), as in step 6 of module M00121.
6. Uroporphyrinogen III => Coproporphyrinogen III. Reaction R03197 (hemE), as in step 7 of module M00121.
7. Coproporphyrinogen III => Coproporphyrin III. Coproporphyrinogen III + 3 Oxygen <=> Coproporphyrin III + 3 Hydrogen peroxide (R04178, EC 1.3.3.15). Catalysed by protoporphyrinogen/coproporphyrinogen III oxidase: hemY1, hemY3.
8. Coproporphyrin III => Fe-coproporphyrin III. Fe-coproporphyrin III + 2 H+ <=> Coproporphyrin III + Fe2+ (R11329, EC 4.99.1.9). Catalysed by protoporphyrin/coproporphyrin ferrochelatase: hemH.
9. Fe-coproporphyrin III => Heme. Fe-coproporphyrin III + 2 Hydrogen peroxide <=> Heme + 2 CO2 + 4 H2O (R11522, EC 1.3.98.5). Catalysed by hydrogen peroxide-dependent heme synthase: ywfI (PPSC2_20370).

[Tetrahydrofolate biosynthesis, GTP => THF (module M00126, complete in this genome)]
1. GTP => Formamidopyrimidine nucleoside triphosphate. GTP + H2O <=> Formamidopyrimidine nucleoside triphosphate (R00428, EC 3.5.4.16). Catalysed by GTP cyclohydrolase IA: mtrA (PPSC2_03955).
2. Formamidopyrimidine nucleoside triphosphate => 2,5-Diaminopyrimidine nucleoside triphosphate. Formamidopyrimidine nucleoside triphosphate + H2O <=> 2,5-Diaminopyrimidine nucleoside triphosphate + Formate (R05046, EC 3.5.4.16). Catalysed by GTP cyclohydrolase IA: mtrA.
3. 2,5-Diaminopyrimidine nucleoside triphosphate <=> 2,5-Diamino-6-(5'-triphosphoryl-3',4'-trihydroxy-2'-oxopentyl)-amino-4-oxopyrimidine (R05048, EC 3.5.4.16). Catalysed by GTP cyclohydrolase IA: mtrA.
4. 2,5-Diamino-6-(5'-triphosphoryl-3',4'-trihydroxy-2'-oxopentyl)-amino-4-oxopyrimidine => 7,8-Dihydroneopterin 3'-triphosphate. 7,8-Dihydroneopterin 3'-triphosphate + H2O <=> 2,5-Diamino-6-(5'-triphosphoryl-3',4'-trihydroxy-2'-oxopentyl)-amino-4-oxopyrimidine (R04639, EC 3.5.4.16). Catalysed by GTP cyclohydrolase IA: mtrA.
5. 7,8-Dihydroneopterin 3'-triphosphate => Dihydroneopterin phosphate. Reaction R04638. No gene is listed for this step.
6. Dihydroneopterin phosphate => 7,8-Dihydroneopterin. Reaction R04621. No gene is listed for this step.
Alternative to steps 5-6: 7,8-Dihydroneopterin 3'-triphosphate => 7,8-Dihydroneopterin. 7,8-Dihydroneopterin 3'-triphosphate + 3 H2O <=> 7,8-Dihydroneopterin + 3 Orthophosphate (R04620, EC 3.1.3.1). Catalysed by alkaline phosphatase: phoB1 (PPSC2_06770), phoB3 (PPSC2_14275).
7. 7,8-Dihydroneopterin => 6-(Hydroxymethyl)-7,8-dihydropterin. 7,8-Dihydroneopterin <=> Glycolaldehyde + 6-(Hydroxymethyl)-7,8-dihydropterin (R03504, EC 4.1.2.25). Catalysed by 7,8-dihydroneopterin aldolase/epimerase/oxygenase: folB (PPSC2_00345).
8. 6-(Hydroxymethyl)-7,8-dihydropterin => 6-Hydroxymethyl-7,8-dihydropterin diphosphate. ATP + 6-(Hydroxymethyl)-7,8-dihydropterin <=> AMP + 6-Hydroxymethyl-7,8-dihydropterin diphosphate (R03503, EC 2.7.6.3). Catalysed by 2-amino-4-hydroxy-6-hydroxymethyldihydropteridine diphosphokinase: folK (PPSC2_00350).
9. From the product of step 7: 6-(Hydroxymethyl)-7,8-dihydropterin => Dihydropteroate. 6-(Hydroxymethyl)-7,8-dihydropterin + 4-Aminobenzoate <=> Dihydropteroate + H2O (R03066, EC 2.5.1.15). Catalysed by dihydropteroate synthase: sul (PPSC2_00340).
10. From the product of step 8: 6-Hydroxymethyl-7,8-dihydropterin diphosphate => Dihydropteroate. 6-Hydroxymethyl-7,8-dihydropterin diphosphate + 4-Aminobenzoate <=> Diphosphate + Dihydropteroate (R03067, EC 2.5.1.15). Catalysed by dihydropteroate synthase: sul.
11. Dihydropteroate => Dihydrofolate. ATP + Dihydropteroate + L-Glutamate <=> ADP + Orthophosphate + Dihydrofolate (R02237, EC 6.3.2.12, 6.3.2.17). Catalysed by dihydrofolate synthase / folylpolyglutamate synthase: folC (PPSC2_19430), PPSC2_27935.
12. Dihydrofolate <=> Tetrahydrofolate. Tetrahydrofolate + NAD+ <=> Dihydrofolate + NADH + H+ (R00936, EC 1.5.1.3). Catalysed by dihydrofolate reductase: dfrA (PPSC2_13520). Alternatively: Tetrahydrofolate + NADP+ <=> Dihydrofolate + NADPH + H+ (R00939, EC 1.5.1.3). Catalysed by dihydrofolate reductase: dfrA.

[Pyrimidine ribonucleotide biosynthesis, UMP => UDP/UTP,CDP/CTP (module M00052, complete in this genome)]
1. UMP <=> UDP. ATP + UMP <=> ADP + UDP (R00158, EC 2.7.4.22). Catalysed by uridylate kinase: smbA (PPSC2_10040).
2. UDP <=> UTP. ATP + UDP <=> ADP + UTP (R00156, EC 2.7.4.6). Catalysed by nucleoside-diphosphate kinase: ndk (PPSC2_14600).
3. UTP => CTP. ATP + UTP + Ammonia <=> ADP + Orthophosphate + CTP (R00571, EC 6.3.4.2). Catalysed by CTP synthase: pyrG (PPSC2_00685). Alternatively: ATP + UTP + L-Glutamine + H2O <=> ADP + Orthophosphate + CTP + L-Glutamate (R00573, EC 6.3.4.2). Catalysed by CTP synthase: pyrG.
4. CTP <=> CDP. ATP + CDP <=> ADP + CTP (R00570, EC 2.7.4.6). Catalysed by nucleoside-diphosphate kinase: ndk.

[NAD biosynthesis, aspartate => quinolinate => NAD (module M00115, complete in this genome)]
1. L-Aspartate => Iminoaspartate. L-Aspartate + Oxygen <=> Iminoaspartate + Hydrogen peroxide (R00481, EC 1.4.3.16). Catalysed by L-aspartate oxidase: nadB1 (PPSC2_00295), nadB3 (PPSC2_13755).
2. Iminoaspartate => Quinolinate. Quinolinate + 2 H2O + Orthophosphate <=> Iminoaspartate + Glycerone phosphate (R04292, EC 2.5.1.72). Catalysed by quinolinate synthase: nadA (PPSC2_11430).
3. Quinolinate => Nicotinate D-ribonucleotide. Nicotinate D-ribonucleotide + Diphosphate + CO2 <=> Quinolinate + 5-Phospho-alpha-D-ribose 1-diphosphate (R03348, EC 2.4.2.19). Catalysed by nicotinate-nucleotide pyrophosphorylase (carboxylating): nadC (PPSC2_00300).
4. Nicotinate D-ribonucleotide => Deamino-NAD+. ATP + Nicotinate D-ribonucleotide <=> Diphosphate + Deamino-NAD+ (R03005, EC 2.7.7.18). Catalysed by nicotinate-nucleotide adenylyltransferase: nadD (PPSC2_17130), PPSC2_27010.
5. Deamino-NAD+ => NAD+. ATP + Deamino-NAD+ + Ammonia <=> AMP + Diphosphate + NAD+ (R00189, EC 6.3.1.5). Catalysed by NAD+ synthase: nadE (PPSC2_03855).

[Pantothenate biosynthesis, valine/L-aspartate => pantothenate (module M00119, complete in this genome)]
1. L-Valine <=> 3-Methyl-2-oxobutanoic acid. L-Valine + 2-Oxoglutarate <=> 3-Methyl-2-oxobutanoic acid + L-Glutamate (R01214, EC 2.6.1.42). Catalysed by branched-chain amino acid aminotransferase: ilvE (PPSC2_19315).
2. 3-Methyl-2-oxobutanoic acid => 2-Dehydropantoate. 5,10-Methylenetetrahydrofolate + 3-Methyl-2-oxobutanoic acid + H2O <=> Tetrahydrofolate + 2-Dehydropantoate (R01226, EC 2.1.2.11). Catalysed by 3-methyl-2-oxobutanoate hydroxymethyltransferase: panB (PPSC2_14440).
3. 2-Dehydropantoate => (R)-Pantoate. (R)-Pantoate + NADP+ <=> 2-Dehydropantoate + NADPH + H+ (R02472, EC 1.1.1.169). Catalysed by 2-dehydropantoate 2-reductase: ykpB (PPSC2_03550), apbA (PPSC2_12615), panE (PPSC2_16695).
4. New starting compound: L-Aspartate => beta-Alanine. L-Aspartate <=> beta-Alanine + CO2 (R00489, EC 4.1.1.11). Catalysed by aspartate 1-decarboxylase: panD (PPSC2_14430).
5. (R)-Pantoate + beta-Alanine => Pantothenate. ATP + (R)-Pantoate + beta-Alanine <=> AMP + Diphosphate + Pantothenate (R02473, EC 6.3.2.1). Catalysed by pantoate--beta-alanine ligase: panC (PPSC2_14435).

[Coenzyme A biosynthesis, pantothenate => CoA (module M00120, complete in this genome)]
1. Pantothenate => D-4'-Phosphopantothenate. ATP + Pantothenate <=> ADP + D-4'-Phosphopantothenate (R03018, EC 2.7.1.33). Catalysed by type III pantothenate kinase: panK (PPSC2_00305).
2. D-4'-Phosphopantothenate => (R)-4'-Phosphopantothenoyl-L-cysteine. CTP + D-4'-Phosphopantothenate + L-Cysteine <=> CMP + Diphosphate + (R)-4'-Phosphopantothenoyl-L-cysteine (R04231, EC 6.3.2.5). Catalysed by phosphopantothenoylcysteine decarboxylase / phosphopantothenate---cysteine ligase: dfp (PPSC2_15450).
3. (R)-4'-Phosphopantothenoyl-L-cysteine => Pantetheine 4'-phosphate. (R)-4'-Phosphopantothenoyl-L-cysteine <=> Pantetheine 4'-phosphate + CO2 (R03269, EC 4.1.1.36). Catalysed by phosphopantothenoylcysteine decarboxylase / phosphopantothenate---cysteine ligase: dfp.
4. Pantetheine 4'-phosphate => Dephospho-CoA. ATP + Pantetheine 4'-phosphate <=> Diphosphate + Dephospho-CoA (R03035, EC 2.7.7.3). Catalysed by pantetheine-phosphate adenylyltransferase: coaD (PPSC2_09625).
5. Dephospho-CoA => CoA. ATP + Dephospho-CoA <=> ADP + CoA (R00130, EC 2.7.1.24). Catalysed by dephospho-CoA kinase: coaE (PPSC2_08365).

[Molybdenum cofactor biosynthesis, GTP => molybdenum cofactor (module M00880, complete in this genome)]
1. GTP => (8S)-3',8-Cyclo-7,8-dihydroguanosine 5'-triphosphate. GTP + S-Adenosyl-L-methionine + Reduced acceptor <=> (8S)-3',8-Cyclo-7,8-dihydroguanosine 5'-triphosphate + 5'-Deoxyadenosine + L-Methionine + Acceptor (R09394, EC 4.1.99.22). Catalysed by GTP 3',8-cyclase: moaA1 (PPSC2_17375), moaA3 (PPSC2_17955).
2. (8S)-3',8-Cyclo-7,8-dihydroguanosine 5'-triphosphate => Precursor Z. (8S)-3',8-Cyclo-7,8-dihydroguanosine 5'-triphosphate + H2O <=> Precursor Z + Diphosphate (R11372, EC 4.6.1.17). Catalysed by cyclic pyranopterin monophosphate synthase: moaC (PPSC2_06100).
3. Precursor Z => Molybdopterin. Precursor Z + 2 Thiocarboxy-[sulfur-carrier protein] <=> Molybdopterin + 2 Sulfur-carrier protein (R09395, EC 2.8.1.12). Catalysed by molybdopterin synthase catalytic subunit: moaE3 (PPSC2_17965); MoaE-MoaD fusion protein: moaE1 (PPSC2_17360).
4. Molybdopterin => Adenylated molybdopterin. ATP + Molybdopterin <=> Diphosphate + Adenylated molybdopterin (R09726, EC 2.7.7.75). Catalysed by molybdopterin adenylyltransferase: mobB1 (PPSC2_10315); molybdopterin adenylyltransferase: moaB (PPSC2_06105).
5. Adenylated molybdopterin => Molybdoenzyme molybdenum cofactor. Adenylated molybdopterin + Molybdate <=> Molybdoenzyme molybdenum cofactor + AMP + H2O (R09735, EC 2.10.1.1). Catalysed by molybdopterin molybdotransferase: moeA (PPSC2_13370).

[Adenine ribonucleotide biosynthesis, IMP => ADP,ATP (module M00049, complete in this genome)]
1. IMP => N6-(1,2-Dicarboxyethyl)-AMP. GTP + IMP + L-Aspartate <=> GDP + Orthophosphate + N6-(1,2-Dicarboxyethyl)-AMP (R01135, EC 6.3.4.4). Catalysed by adenylosuccinate synthase: purA (PPSC2_25355).
2. N6-(1,2-Dicarboxyethyl)-AMP => AMP. N6-(1,2-Dicarboxyethyl)-AMP <=> Fumarate + AMP (R01083, EC 4.3.2.2). Catalysed by adenylosuccinate lyase: purB (PPSC2_04215).
3. AMP => ADP. ATP + AMP <=> 2 ADP (R00127, EC 2.7.4.3). Catalysed by adenylate kinase: adk (PPSC2_22330).
4. ADP => ATP. ATP + NDP <=> ADP + Nucleoside triphosphate (R00331, EC 2.7.4.6). Catalysed by nucleoside-diphosphate kinase: ndk.

[C1-unit interconversion, prokaryotes (module M00140, complete in this genome)]
1. Tetrahydrofolate => 5,10-Methylenetetrahydrofolate. 5,10-Methylenetetrahydrofolate + Glycine + H2O <=> Tetrahydrofolate + L-Serine (R00945, EC 2.1.2.1). Catalysed by glycine hydroxymethyltransferase: glyA (PPSC2_23315).
2. 5,10-Methylenetetrahydrofolate <=> 5,10-Methenyltetrahydrofolate. 5,10-Methylenetetrahydrofolate + NADP+ <=> 5,10-Methenyltetrahydrofolate + NADPH (R01220, EC 1.5.1.5). Catalysed by methylenetetrahydrofolate dehydrogenase (NADP+) / methenyltetrahydrofolate cyclohydrolase: folD1 (PPSC2_04590), folD3 (PPSC2_15080).
3. 5,10-Methenyltetrahydrofolate <=> 10-Formyltetrahydrofolate. 5,10-Methenyltetrahydrofolate + H2O <=> 10-Formyltetrahydrofolate + H+ (R01655, EC 3.5.4.9). Catalysed by methylenetetrahydrofolate dehydrogenase (NADP+) / methenyltetrahydrofolate cyclohydrolase: folD1, folD3; methenyltetrahydrofolate cyclohydrolase: ftcd (PPSC2_04585).
4. 10-Formyltetrahydrofolate => Tetrahydrofolate. Tetrahydrofolate + Formate + ATP <=> ADP + Orthophosphate + 10-Formyltetrahydrofolate (R00943, EC 6.3.4.3). Catalysed by formate--tetrahydrofolate ligase: PPSC2_06280.

[Lipoic acid biosynthesis, plants and bacteria, octanoyl-ACP => dihydrolipoyl-E2/H (module M00881, complete in this genome)]
1. Octanoyl-[acp] => [Lipoyl-carrier protein E2]-N6-octanoyl-L-lysine. Octanoyl-[acp] + Lipoyl-carrier protein E2 <=> [Lipoyl-carrier protein E2]-N6-octanoyl-L-lysine + Acyl-carrier protein (R12427, EC 2.3.1.181). Catalysed by lipoyl(octanoyl) transferase: lipB (PPSC2_14955).
2. [Lipoyl-carrier protein E2]-N6-octanoyl-L-lysine => Enzyme N6-(dihydrolipoyl)lysine. [Lipoyl-carrier protein E2]-N6-octanoyl-L-lysine + [Fe-S] cluster scaffold protein carrying a [4Fe-4S]2+ cluster + 2 S-Adenosyl-L-methionine + 2 Reduced [2Fe-2S] ferredoxin + 8 H+ <=> Enzyme N6-(dihydrolipoyl)lysine + [Fe-S] cluster scaffold protein + 2 Hydrogen sulfide + 4 Fe2+ + 2 L-Methionine + 2 5'-Deoxyadenosine + 2 Oxidized [2Fe-2S] ferredoxin (R12423, EC 2.8.1.8). Catalysed by lipoyl synthase: lipA3 (PPSC2_20670).
3. From the substrate of step 1: Octanoyl-[acp] => [Glycine cleavage system H]-N6-octanoyl-L-lysine. Octanoyl-[acp] + Glycine cleavage system H <=> [Glycine cleavage system H]-N6-octanoyl-L-lysine + Acyl-carrier protein (R12428, EC 2.3.1.181). Catalysed by lipoyl(octanoyl) transferase: lipB.
4. [Glycine cleavage system H]-N6-octanoyl-L-lysine => Dihydrolipoylprotein. [Glycine cleavage system H]-N6-octanoyl-L-lysine + [Fe-S] cluster scaffold protein carrying a [4Fe-4S]2+ cluster + 2 S-Adenosyl-L-methionine + 2 Reduced [2Fe-2S] ferredoxin + 8 H+ <=> Dihydrolipoylprotein + [Fe-S] cluster scaffold protein + 2 Hydrogen sulfide + 4 Fe2+ + 2 L-Methionine + 2 5'-Deoxyadenosine + 2 Oxidized [2Fe-2S] ferredoxin (R12424, EC 2.8.1.8). Catalysed by lipoyl synthase: lipA3.

[Cobalamin biosynthesis, anaerobic, uroporphyrinogen III => sirohydrochlorin => cobyrinate a,c-diamide (module M00924, partly present)]
1. Uroporphyrinogen III => Precorrin 2. 2 S-Adenosyl-L-methionine + Uroporphyrinogen III <=> 2 S-Adenosyl-L-homocysteine + Precorrin 2 (R03194, EC 2.1.1.107). Catalysed by uroporphyrinogen III methyltransferase / synthase: hemX.
2. Precorrin 2 => Sirohydrochlorin. Precorrin 2 + NAD+ <=> Sirohydrochlorin + NADH + H+ (R03947, EC 1.3.1.76). Catalysed by precorrin-2 dehydrogenase: PPSC2_19470.
3. Sirohydrochlorin => Cobalt-sirohydrochlorin. Sirohydrochlorin + Cobalt ion <=> Cobalt-sirohydrochlorin + 2 H+ (R05807, EC 4.99.1.3). Catalysed by sirohydrochlorin cobaltochelatase: cbiX (PPSC2_23690).
4. Cobalt-sirohydrochlorin => Cobalt-factor III. Cobalt-sirohydrochlorin + S-Adenosyl-L-methionine <=> Cobalt-factor III + S-Adenosyl-L-homocysteine (R05808, EC 2.1.1.151). Catalysed by precorrin-2/cobalt-factor-2 C20-methyltransferase: cbiL (PPSC2_23665).
5. Cobalt-factor III => Cobalt-precorrin 4. S-Adenosyl-L-methionine + Cobalt-factor III + Reduced acceptor <=> S-Adenosyl-L-homocysteine + Cobalt-precorrin 4 + Acceptor (R11580, EC 2.1.1.272). Catalysed by cobalt-factor III methyltransferase: cbiH (PPSC2_23695).
6. Cobalt-precorrin 4 => Cobalt-precorrin 5A. Cobalt-precorrin 4 + S-Adenosyl-L-methionine <=> Cobalt-precorrin 5A + S-Adenosyl-L-homocysteine (R05810, EC 2.1.1.271). Catalysed by precorrin-4/cobalt-precorrin-4 C11-methyltransferase: cbiF (PPSC2_23660).
7. Cobalt-precorrin 5A => Cobalt-precorrin 5B. Cobalt-precorrin 5A + H2O <=> Cobalt-precorrin 5B + Acetaldehyde (R07772, EC 3.7.1.12). Catalysed by cobalt-precorrin 5A hydrolase: cbiG (PPSC2_23655).
8. Cobalt-precorrin 5B => Cobalt-precorrin 6. Cobalt-precorrin 5B + S-Adenosyl-L-methionine <=> Cobalt-precorrin 6 + S-Adenosyl-L-homocysteine (R07773, EC 2.1.1.195). Catalysed by cobalt-precorrin-5B (C1)-methyltransferase: cbiD (PPSC2_23675).
9. Cobalt-precorrin 6 => Cobalt-dihydro-precorrin 6. Cobalt-precorrin 6 + NADH + H+ <=> Cobalt-dihydro-precorrin 6 + NAD+ (R05812, EC 1.3.1.106). Catalysed by precorrin-6A/cobalt-precorrin-6A reductase: cbiJ (PPSC2_23685).
10. Cobalt-dihydro-precorrin 6 => Cobalt-precorrin 7. Cobalt-dihydro-precorrin 6 + S-Adenosyl-L-methionine <=> Cobalt-precorrin 7 + S-Adenosyl-L-homocysteine + CO2 (R07774, EC 2.1.1.196). Catalysed by precorrin-6B C5,15-methyltransferase / cobalt-precorrin-6B C5,C15-methyltransferase: cobL (PPSC2_23670).
11. Cobalt-precorrin 7 => Cobalt-precorrin 8. Cobalt-precorrin 7 + S-Adenosyl-L-methionine <=> Cobalt-precorrin 8 + S-Adenosyl-L-homocysteine (R07775, EC 2.1.1.289). Catalysed by precorrin-6B C5,15-methyltransferase / cobalt-precorrin-6B C5,C15-methyltransferase: cobL.
12. Cobalt-precorrin 8 <=> Cobyrinate (R05814, EC 5.4.99.60). Catalysed by precorrin-8X/cobalt-precorrin-8 methylmutase: cbiC (PPSC2_23680).
13. Cobyrinate => Cob(II)yrinate a,c diamide. Cobyrinate + 2 L-Glutamine + 2 ATP + 2 H2O <=> Cob(II)yrinate a,c diamide + 2 L-Glutamate + 2 ADP + 2 Orthophosphate (R05815, EC 6.3.5.11). Catalysed by cobyrinic acid a,c-diamide synthase: cbiA (PPSC2_23650).

[Riboflavin biosynthesis, plants and bacteria, GTP => riboflavin/FMN/FAD (module M00125, partly present)]
1. GTP => 2,5-Diamino-6-(5-phospho-D-ribosylamino)pyrimidin-4(3H)-one. GTP + 4 H2O <=> Formate + 2,5-Diamino-6-(5-phospho-D-ribosylamino)pyrimidin-4(3H)-one + 2 Orthophosphate (R00425, EC 3.5.4.25). Catalysed by GTP cyclohydrolase II: ribA3 (PPSC2_21900).
2. 2,5-Diamino-6-(5-phospho-D-ribosylamino)pyrimidin-4(3H)-one => 5-Amino-6-(5'-phosphoribosylamino)uracil. 2,5-Diamino-6-(5-phospho-D-ribosylamino)pyrimidin-4(3H)-one + H2O <=> 5-Amino-6-(5'-phosphoribosylamino)uracil + Ammonia (R03459, EC 3.5.4.26). Catalysed by diaminohydroxyphosphoribosylaminopyrimidine deaminase / 5-amino-6-(5-phosphoribosylamino)uracil reductase: ribD (PPSC2_21895).
3. 5-Amino-6-(5'-phosphoribosylamino)uracil => 5-Amino-6-(5'-phospho-D-ribitylamino)uracil. 5-Amino-6-(5'-phospho-D-ribitylamino)uracil + NADP+ <=> 5-Amino-6-(5'-phosphoribosylamino)uracil + NADPH + H+ (R03458, EC 1.1.1.193). Catalysed by diaminohydroxyphosphoribosylaminopyrimidine deaminase / 5-amino-6-(5-phosphoribosylamino)uracil reductase: ribD.
